One subsystem of 480.345 (emmamglass/Bacterial_Pathogens_GENRE_Database), a genome-scale metabolic model of Moraxella catarrhalis: 3 reactions and 5 genes.
The model file names no subsystems; reactions are grouped by the subsystem or pathway that their identifiers have in BiGG, VMH, KEGG or MetaCyc, so a group may be only a fragment of its pathway.
The model names genes by KEGG entries, such as mcg:GL4_0392. These are probably homologs, not this organism's own genes.

1. UDP-N-acetylmuramate:L-alanine ligase (ADP-forming), EC 6.3.2.8
   ATP + L-Alanine + UDP-MurNAc → UDP-N-acetylmuramoyl-L-alanine + ADP + Phosphate + H+  (cytosol)
   Genes: mcg:GL4_0392 or mct:MCR_0283 or pbf:CFX0092_A0866

2. UDP-N-acetylmuramoyl-L-alanine:D-glutamate ligase(ADP-forming), EC 6.3.2.9
   UDP-N-acetylmuramoyl-L-alanine + ATP + D-Glutamate → UDP-N-acetylmuramoyl-L-alanyl-D-glutamate + ADP + Phosphate + H+  (cytosol)
   Genes: mcs:DR90_404

3. Glutamate Racemase, EC 5.1.1.3
   L-Glutamate ⇌ D-Glutamate  (cytosol)
   Genes: mcs:DR90_1710

Genes: mcg:GL4_0392, mct:MCR_0283, pbf:CFX0092_A0866, mcs:DR90_404, mcs:DR90_1710

Subsystem: D-Glutamine and D-glutamate metabolism